bin92.mdl (vicru93/Community-scale-metabolic-modelling-in-AD): Fatty acid elongation
Organism: an organism or community that the file does not name
3 reactions and 2 genes.
The model file names no subsystems; reactions are grouped by the subsystem or pathway that their identifiers have in BiGG, VMH, KEGG or MetaCyc, so a group may be only a fragment of its pathway.

reaction | equation | compartment | EC | gene rule | PMID
rxn00943_c0: Palmitoyl-CoA hydrolase | H2O + Palmitoyl-CoA -> CoA + H+ + Palmitate | cytosol | 3.1.2.22, 3.1.2.2 | bin92.fa_assembly.RAST.CDS.502 and bin92.fa_assembly.RAST.CDS.502_mRNA | -
rxn09421_c0: fatty acyl-CoA synthase (n-C8:0CoA), lumped reaction | 6 NADPH + Acetyl-CoA + 9 H+ + 3 Malonyl-CoA -> 3 H2O + 6 NADP + 3 CoA + 3 CO2 + Octanoyl-CoA | cytosol | - | - | -
rxn05291_c0: b-ketoacyl synthetase (palmitate, n-C16:0) | 14 NADPH + Acetyl-CoA + 20 H+ + 7 Malonyl-CoA -> 6 H2O + 14 NADP + 8 CoA + 7 CO2 + Palmitate | cytosol | - | - | -

Genes: bin92.fa_assembly.RAST.CDS.502, bin92.fa_assembly.RAST.CDS.502_mRNA